# Biosynthesis of secondary metabolites - Corynebacterium genitalium (part 1 of 2)
KEGG pathway cgp01110
Organism: Corynebacterium genitalium (Prokaryotes > Bacteria > Actinomycetota > Corynebacterium)
Genes are placed on KEGG's reference pathway by orthology. The organism may not use every step.
Class: Pathway map

## Valine/isoleucine biosynthesis, pyruvate => valine / 2-oxobutanoate => isoleucine (module M00019, complete in this genome)
Step 1: Pyruvate <=> (S)-2-Acetolactate. (S)-2-Acetolactate + CO2 <=> 2 Pyruvate (R00226, EC 2.2.1.6). Catalysed by acetolactate synthase I/II/III large subunit: KBP53_03675, KBP53_05175; acetolactate synthase I/III small subunit: ilvN (KBP53_05180).
Step 2: (S)-2-Acetolactate <=> 3-Hydroxy-3-methyl-2-oxobutanoic acid (R05071, EC 1.1.1.86). Catalysed by ketol-acid reductoisomerase: ilvC (KBP53_05185).
Step 3: 3-Hydroxy-3-methyl-2-oxobutanoic acid <=> (R)-2,3-Dihydroxy-3-methylbutanoate. (R)-2,3-Dihydroxy-3-methylbutanoate + NADP+ <=> 3-Hydroxy-3-methyl-2-oxobutanoic acid + NADPH + H+ (R04440, EC 1.1.1.86). Catalysed by ketol-acid reductoisomerase: ilvC.
Alternative to steps 2-3: (S)-2-Acetolactate => (R)-2,3-Dihydroxy-3-methylbutanoate. (R)-2,3-Dihydroxy-3-methylbutanoate + NADP+ <=> (S)-2-Acetolactate + NADPH + H+ (R04439, EC 1.1.1.86). Catalysed by ketol-acid reductoisomerase: ilvC.
Step 4: (R)-2,3-Dihydroxy-3-methylbutanoate <=> 3-Methyl-2-oxobutanoic acid. (R)-2,3-Dihydroxy-3-methylbutanoate <=> 3-Methyl-2-oxobutanoic acid + H2O (R04441, EC 4.2.1.9). Catalysed by dihydroxy-acid dehydratase: ilvD (KBP53_05160).
Step 5: 3-Methyl-2-oxobutanoic acid <=> L-Valine. L-Valine + 2-Oxoglutarate <=> 3-Methyl-2-oxobutanoic acid + L-Glutamate (R01214, EC 2.6.1.42). Catalysed by branched-chain amino acid aminotransferase: KBP53_08005.
Step 6: New starting compound: 2-Oxobutanoate <=> (S)-2-Aceto-2-hydroxybutanoate. Pyruvate + 2-Oxobutanoate <=> (S)-2-Aceto-2-hydroxybutanoate + CO2 (R08648, EC 2.2.1.6). Catalysed by acetolactate synthase I/II/III large subunit: KBP53_03675, KBP53_05175; acetolactate synthase I/III small subunit: ilvN.
Step 7: (S)-2-Aceto-2-hydroxybutanoate <=> (R)-3-Hydroxy-3-methyl-2-oxopentanoate (R05069, EC 1.1.1.86). Catalysed by ketol-acid reductoisomerase: ilvC.
Step 8: (R)-3-Hydroxy-3-methyl-2-oxopentanoate <=> (R)-2,3-Dihydroxy-3-methylpentanoate. (R)-2,3-Dihydroxy-3-methylpentanoate + NADP+ <=> (R)-3-Hydroxy-3-methyl-2-oxopentanoate + NADPH + H+ (R05068, EC 1.1.1.86). Catalysed by ketol-acid reductoisomerase: ilvC.
Step 9: (R)-2,3-Dihydroxy-3-methylpentanoate <=> (S)-3-Methyl-2-oxopentanoic acid. (R)-2,3-Dihydroxy-3-methylpentanoate <=> (S)-3-Methyl-2-oxopentanoic acid + H2O (R05070, EC 4.2.1.9). Catalysed by dihydroxy-acid dehydratase: ilvD.
Step 10: (S)-3-Methyl-2-oxopentanoic acid <=> L-Isoleucine. L-Isoleucine + 2-Oxoglutarate <=> (S)-3-Methyl-2-oxopentanoic acid + L-Glutamate (R02199, EC 2.6.1.42). Catalysed by branched-chain amino acid aminotransferase: KBP53_08005.

## Histidine biosynthesis, PRPP => histidine (module M00026, complete in this genome)
Step 1: 5-Phospho-alpha-D-ribose 1-diphosphate <=> 1-(5-Phospho-D-ribosyl)-ATP. 1-(5-Phospho-D-ribosyl)-ATP + Diphosphate <=> ATP + 5-Phospho-alpha-D-ribose 1-diphosphate (R01071, EC 2.4.2.17). Catalysed by ATP phosphoribosyltransferase: hisG (KBP53_06025).
Step 2: 1-(5-Phospho-D-ribosyl)-ATP <=> Phosphoribosyl-AMP. 1-(5-Phospho-D-ribosyl)-ATP + H2O <=> Phosphoribosyl-AMP + Diphosphate (R04035, EC 3.6.1.31). Catalysed by phosphoribosyl-ATP pyrophosphohydrolase: KBP53_06030.
Step 3: Phosphoribosyl-AMP <=> 5-(5-Phospho-D-ribosylaminoformimino)-1-(5-phosphoribosyl)-imidazole-4-carboxamide. Phosphoribosyl-AMP + H2O <=> 5-(5-Phospho-D-ribosylaminoformimino)-1-(5-phosphoribosyl)-imidazole-4-carboxamide (R04037, EC 3.5.4.19). Catalysed by phosphoribosyl-AMP cyclohydrolase: hisI (KBP53_07550).
Step 4: 5-(5-Phospho-D-ribosylaminoformimino)-1-(5-phosphoribosyl)-imidazole-4-carboxamide <=> N-(5'-Phospho-D-1'-ribulosylformimino)-5-amino-1-(5''-phospho-D-ribosyl)-4-imidazolecarboxamide (R04640, EC 5.3.1.16). Catalysed by phosphoribosyl isomerase A: priA (KBP53_07565).
Step 5: N-(5'-Phospho-D-1'-ribulosylformimino)-5-amino-1-(5''-phospho-D-ribosyl)-4-imidazolecarboxamide <=> D-erythro-1-(Imidazol-4-yl)glycerol 3-phosphate. N-(5'-Phospho-D-1'-ribulosylformimino)-5-amino-1-(5''-phospho-D-ribosyl)-4-imidazolecarboxamide + L-Glutamine <=> D-erythro-1-(Imidazol-4-yl)glycerol 3-phosphate + 1-(5'-Phosphoribosyl)-5-amino-4-imidazolecarboxamide + L-Glutamate (R04558, EC 4.3.2.10). Catalysed by imidazole glycerol-phosphate synthase subunit HisF: hisF (KBP53_07555); imidazole glycerol-phosphate synthase subunit HisH: hisH (KBP53_07570).
Step 6: D-erythro-1-(Imidazol-4-yl)glycerol 3-phosphate <=> 3-(Imidazol-4-yl)-2-oxopropyl phosphate. D-erythro-1-(Imidazol-4-yl)glycerol 3-phosphate <=> 3-(Imidazol-4-yl)-2-oxopropyl phosphate + H2O (R03457, EC 4.2.1.19). Catalysed by imidazoleglycerol-phosphate dehydratase: hisB (KBP53_07595).
Step 7: 3-(Imidazol-4-yl)-2-oxopropyl phosphate <=> L-Histidinol phosphate. L-Histidinol phosphate + 2-Oxoglutarate <=> 3-(Imidazol-4-yl)-2-oxopropyl phosphate + L-Glutamate (R03243, EC 2.6.1.9). Catalysed by histidinol-phosphate aminotransferase: KBP53_00570, KBP53_07600.
Step 8: L-Histidinol phosphate <=> L-Histidinol. L-Histidinol phosphate + H2O <=> L-Histidinol + Orthophosphate (R03013, EC 3.1.3.15). Catalysed by histidinol-phosphatase: hisN (KBP53_03145).
Step 9: L-Histidinol <=> L-Histidinal. L-Histidinol + NAD+ <=> L-Histidinal + NADH + H+ (R03012, EC 1.1.1.23). Catalysed by histidinol dehydrogenase: hisD (KBP53_07605).
Step 10: L-Histidinal <=> L-Histidine. L-Histidinal + H2O + NAD+ <=> L-Histidine + NADH + H+ (R01163, EC 1.1.1.23). Catalysed by histidinol dehydrogenase: hisD.

## C5 isoprenoid biosynthesis, non-mevalonate pathway (module M00096, complete in this genome)
Step 1: D-Glyceraldehyde 3-phosphate + Pyruvate <=> 1-Deoxy-D-xylulose 5-phosphate. Pyruvate + D-Glyceraldehyde 3-phosphate <=> 1-Deoxy-D-xylulose 5-phosphate + CO2 (R05636, EC 2.2.1.7). Catalysed by 1-deoxy-D-xylulose-5-phosphate synthase: dxs (KBP53_06790).
Step 2: 1-Deoxy-D-xylulose 5-phosphate <=> 2-C-Methyl-D-erythritol 4-phosphate. 2-C-Methyl-D-erythritol 4-phosphate + NADP+ <=> 1-Deoxy-D-xylulose 5-phosphate + NADPH + H+ (R05688, EC 1.1.1.267). Catalysed by 1-deoxy-D-xylulose-5-phosphate reductoisomerase: dxr (KBP53_07280).
Step 3: 2-C-Methyl-D-erythritol 4-phosphate <=> 4-(Cytidine 5'-diphospho)-2-C-methyl-D-erythritol. 2-C-Methyl-D-erythritol 4-phosphate + CTP <=> 4-(Cytidine 5'-diphospho)-2-C-methyl-D-erythritol + Diphosphate (R05633, EC 2.7.7.60). Catalysed by 2-C-methyl-D-erythritol 4-phosphate cytidylyltransferase: ispD (KBP53_09740).
Step 4: 4-(Cytidine 5'-diphospho)-2-C-methyl-D-erythritol <=> 2-Phospho-4-(cytidine 5'-diphospho)-2-C-methyl-D-erythritol. 4-(Cytidine 5'-diphospho)-2-C-methyl-D-erythritol + ATP <=> 2-Phospho-4-(cytidine 5'-diphospho)-2-C-methyl-D-erythritol + ADP (R05634, EC 2.7.1.148). Catalysed by 4-diphosphocytidyl-2-C-methyl-D-erythritol kinase: KBP53_03735.
Step 5: 2-Phospho-4-(cytidine 5'-diphospho)-2-C-methyl-D-erythritol <=> 2-C-Methyl-D-erythritol 2,4-cyclodiphosphate. 2-Phospho-4-(cytidine 5'-diphospho)-2-C-methyl-D-erythritol <=> 2-C-Methyl-D-erythritol 2,4-cyclodiphosphate + CMP (R05637, EC 4.6.1.12). Catalysed by 2-C-methyl-D-erythritol 2,4-cyclodiphosphate synthase: ispF (KBP53_09735).
Step 6: 2-C-Methyl-D-erythritol 2,4-cyclodiphosphate <=> 1-Hydroxy-2-methyl-2-butenyl 4-diphosphate. 2-C-Methyl-D-erythritol 2,4-cyclodiphosphate + 2 Reduced ferredoxin <=> 1-Hydroxy-2-methyl-2-butenyl 4-diphosphate + H2O + 2 Oxidized ferredoxin (R08689, EC 1.17.7.1). Catalysed by (E)-4-hydroxy-3-methylbut-2-enyl-diphosphate synthase: ispG (KBP53_07270). Alternatively: 1-Hydroxy-2-methyl-2-butenyl 4-diphosphate + H2O + Oxidized flavodoxin <=> 2-C-Methyl-D-erythritol 2,4-cyclodiphosphate + Reduced flavodoxin (R10859, EC 1.17.7.3). Catalysed by (E)-4-hydroxy-3-methylbut-2-enyl-diphosphate synthase: ispG.
Step 7: 1-Hydroxy-2-methyl-2-butenyl 4-diphosphate <=> Isopentenyl diphosphate. 1-Hydroxy-2-methyl-2-butenyl 4-diphosphate + 2 Reduced ferredoxin + 2 H+ <=> Isopentenyl diphosphate + 2 Oxidized ferredoxin + H2O (R05884, EC 1.17.7.4). Catalysed by 4-hydroxy-3-methylbut-2-en-1-yl diphosphate reductase: KBP53_04125.
Step 8: Isopentenyl diphosphate <=> Dimethylallyl diphosphate (R01123, EC 5.3.3.2). Catalysed by isopentenyl-diphosphate Delta-isomerase: idi (KBP53_08470).

## Tryptophan biosynthesis, chorismate => tryptophan (module M00023, complete in this genome)
Step 1: Chorismate <=> Anthranilate. Chorismate + Ammonia <=> Anthranilate + Pyruvate + H2O (R00985, EC 4.1.3.27). Catalysed by anthranilate synthase component I: KBP53_11085; anthranilate synthase component II: KBP53_11090. Alternatively: Chorismate + L-Glutamine <=> Anthranilate + Pyruvate + L-Glutamate (R00986, EC 4.1.3.27). Catalysed by anthranilate synthase component I: KBP53_11085; anthranilate synthase component II: KBP53_11090.
Step 2: Anthranilate <=> N-(5-Phospho-D-ribosyl)anthranilate. N-(5-Phospho-D-ribosyl)anthranilate + Diphosphate <=> Anthranilate + 5-Phospho-alpha-D-ribose 1-diphosphate (R01073, EC 2.4.2.18). Catalysed by anthranilate phosphoribosyltransferase: trpD (KBP53_11095).
Step 3: N-(5-Phospho-D-ribosyl)anthranilate <=> 1-(2-Carboxyphenylamino)-1-deoxy-D-ribulose 5-phosphate (R03509, EC 5.3.1.24). Catalysed by indole-3-glycerol phosphate synthase / phosphoribosylanthranilate isomerase: trpCF (KBP53_11100); phosphoribosyl isomerase A: priA.
Step 4: 1-(2-Carboxyphenylamino)-1-deoxy-D-ribulose 5-phosphate <=> Indoleglycerol phosphate. 1-(2-Carboxyphenylamino)-1-deoxy-D-ribulose 5-phosphate <=> Indoleglycerol phosphate + CO2 + H2O (R03508, EC 4.1.1.48). Catalysed by indole-3-glycerol phosphate synthase: KBP53_07540; indole-3-glycerol phosphate synthase / phosphoribosylanthranilate isomerase: trpCF.
Step 5: Indoleglycerol phosphate <=> L-Tryptophan. L-Serine + Indoleglycerol phosphate <=> L-Tryptophan + D-Glyceraldehyde 3-phosphate + H2O (R02722, EC 4.2.1.20). Catalysed by tryptophan synthase alpha chain: trpA (KBP53_11110); tryptophan synthase beta chain: trpB (KBP53_11105).

## Glyoxylate cycle (module M00012, complete in this genome)
Step 1: Acetyl-CoA + Oxaloacetate <=> Citrate. Citrate + CoA <=> Acetyl-CoA + H2O + Oxaloacetate (R00351, EC 2.3.3.1). Catalysed by citrate synthase: KBP53_03360.
Step 2: Citrate <=> cis-Aconitate. Citrate <=> cis-Aconitate + H2O (R01325, EC 4.2.1.3). Catalysed by aconitate hydratase A / 2-methylisocitrate dehydratase: acnA (KBP53_06130).
Step 3: cis-Aconitate <=> Isocitrate. Isocitrate <=> cis-Aconitate + H2O (R01900, EC 4.2.1.3). Catalysed by aconitate hydratase A / 2-methylisocitrate dehydratase: acnA.
Step 4: Isocitrate <=> Glyoxylate. Isocitrate <=> Succinate + Glyoxylate (R00479, EC 4.1.3.1). Catalysed by isocitrate/methylisocitrate lyase: aceA (KBP53_10980).
Step 5: Acetyl-CoA + Glyoxylate <=> (S)-Malate. (S)-Malate + CoA <=> Acetyl-CoA + H2O + Glyoxylate (R00472, EC 2.3.3.9). Catalysed by malate synthase: KBP53_10975.
Step 6: (S)-Malate <=> Oxaloacetate. (S)-Malate + NAD+ <=> Oxaloacetate + NADH + H+ (R00342, EC 1.1.1.37). Catalysed by malate dehydrogenase: KBP53_08795.

## Threonine biosynthesis, aspartate => homoserine => threonine (module M00018, complete in this genome)
Step 1: L-Aspartate <=> 4-Phospho-L-aspartate. ATP + L-Aspartate <=> ADP + 4-Phospho-L-aspartate (R00480, EC 2.7.2.4). Catalysed by aspartate kinase: KBP53_00775.
Step 2: 4-Phospho-L-aspartate <=> L-Aspartate 4-semialdehyde. L-Aspartate 4-semialdehyde + Orthophosphate + NADP+ <=> 4-Phospho-L-aspartate + NADPH + H+ (R02291, EC 1.2.1.11). Catalysed by aspartate-semialdehyde dehydrogenase: KBP53_00780.
Step 3: L-Aspartate 4-semialdehyde <=> L-Homoserine. L-Homoserine + NAD+ <=> L-Aspartate 4-semialdehyde + NADH + H+ (R01773, EC 1.1.1.3). Catalysed by homoserine dehydrogenase: KBP53_04805. Alternatively: L-Homoserine + NADP+ <=> L-Aspartate 4-semialdehyde + NADPH + H+ (R01775, EC 1.1.1.3). Catalysed by homoserine dehydrogenase: KBP53_04805.
Step 4: L-Homoserine <=> O-Phospho-L-homoserine. ATP + L-Homoserine <=> ADP + O-Phospho-L-homoserine (R01771, EC 2.7.1.39). Catalysed by homoserine kinase: thrB (KBP53_04810).
Step 5: O-Phospho-L-homoserine <=> L-Threonine. O-Phospho-L-homoserine + H2O <=> L-Threonine + Orthophosphate (R01466, EC 4.2.3.1). Catalysed by threonine synthase: thrC (KBP53_08135).

## Leucine biosynthesis, 2-oxoisovalerate => 2-oxoisocaproate (module M00432, complete in this genome)
Step 1: 3-Methyl-2-oxobutanoic acid + Acetyl-CoA <=> alpha-Isopropylmalate. alpha-Isopropylmalate + CoA <=> Acetyl-CoA + 3-Methyl-2-oxobutanoic acid + H2O (R01213, EC 2.3.3.13). Catalysed by 2-isopropylmalate synthase: leuA (KBP53_00760).
Step 2: alpha-Isopropylmalate <=> (2R,3S)-3-Isopropylmalate. alpha-Isopropylmalate <=> 2-Isopropylmaleate + H2O (R03968, EC 4.2.1.33). Catalysed by 3-isopropylmalate/(R)-2-methylmalate dehydratase large subunit: leuC (KBP53_05320); 3-isopropylmalate/(R)-2-methylmalate dehydratase small subunit: leuD (KBP53_05325). Then: (2R,3S)-3-Isopropylmalate <=> 2-Isopropylmaleate + H2O (R04001, EC 4.2.1.33). Catalysed by 3-isopropylmalate/(R)-2-methylmalate dehydratase large subunit: leuC; 3-isopropylmalate/(R)-2-methylmalate dehydratase small subunit: leuD.
Step 3: (2R,3S)-3-Isopropylmalate => 4-Methyl-2-oxopentanoate. (2R,3S)-3-Isopropylmalate + NAD+ <=> (2S)-2-Isopropyl-3-oxosuccinate + NADH + H+ (R04426, EC 1.1.1.85). Catalysed by 3-isopropylmalate dehydrogenase: KBP53_05225. Then: 4-Methyl-2-oxopentanoate + CO2 <=> (2S)-2-Isopropyl-3-oxosuccinate (R01652). Non-enzymatic.

## dTDP-L-Rha biosynthesis, Glc-1P => dTDP-L-Rha (module M00793, complete in this genome)
Step 1: D-Glucose 1-phosphate <=> dTDP-glucose. dTTP + D-Glucose 1-phosphate <=> Diphosphate + dTDP-glucose (R02328, EC 2.7.7.24). Catalysed by glucose-1-phosphate thymidylyltransferase: rfbA (KBP53_01060).
Step 2: dTDP-glucose <=> dTDP-4-oxo-6-deoxy-D-glucose. dTDP-glucose <=> dTDP-4-oxo-6-deoxy-D-glucose + H2O (R06513, EC 4.2.1.46). Catalysed by dTDP-glucose 4,6-dehydratase: rfbB (KBP53_01090).
Step 3: dTDP-4-oxo-6-deoxy-D-glucose <=> dTDP-4-dehydro-beta-L-rhamnose (R06514, EC 5.1.3.13). Catalysed by dTDP-4-dehydrorhamnose 3,5-epimerase/reductase: KBP53_01070.
Step 4: dTDP-4-dehydro-beta-L-rhamnose <=> dTDP-L-rhamnose. dTDP-L-rhamnose + NADP+ <=> dTDP-4-dehydro-beta-L-rhamnose + NADPH + H+ (R02777, EC 1.1.1.133). Catalysed by dTDP-4-dehydrorhamnose 3,5-epimerase/reductase: KBP53_01070.

## C10-C20 isoprenoid biosynthesis, bacteria (module M00364, complete in this genome)
Step 1: Dimethylallyl diphosphate + Isopentenyl diphosphate <=> Geranyl diphosphate. Dimethylallyl diphosphate + Isopentenyl diphosphate <=> Diphosphate + Geranyl diphosphate (R01658, EC 2.5.1.1). Catalysed by geranylgeranyl diphosphate synthase, type I: KBP53_07895.
Step 2: Geranyl diphosphate + Isopentenyl diphosphate <=> trans,trans-Farnesyl diphosphate. Geranyl diphosphate + Isopentenyl diphosphate <=> Diphosphate + trans,trans-Farnesyl diphosphate (R02003, EC 2.5.1.10). Catalysed by geranylgeranyl diphosphate synthase, type I: KBP53_07895.
Step 3: trans,trans-Farnesyl diphosphate + Isopentenyl diphosphate <=> Geranylgeranyl diphosphate. trans,trans-Farnesyl diphosphate + Isopentenyl diphosphate <=> Diphosphate + Geranylgeranyl diphosphate (R02061, EC 2.5.1.29). Catalysed by geranylgeranyl diphosphate synthase, type I: KBP53_07895.

## Cysteine biosynthesis, serine => cysteine (module M00021, complete in this genome)
Step 1: L-Serine <=> O-Acetyl-L-serine. L-Serine + Acetyl-CoA <=> O-Acetyl-L-serine + CoA (R00586, EC 2.3.1.30). Catalysed by serine O-acetyltransferase: cysE (KBP53_09410).
Step 2: O-Acetyl-L-serine + Hydrogen sulfide <=> L-Cysteine. O-Acetyl-L-serine + Hydrogen sulfide <=> L-Cysteine + Acetate (R00897, EC 2.5.1.47). Catalysed by cysteine synthase: cysK (KBP53_09405).

## Heme biosynthesis, plants and bacteria, glutamate => heme (module M00121, partly present)
Step 1: L-Glutamate <=> L-Glutamyl-tRNA(Glu). tRNA(Glu) + L-Glutamate + ATP <=> L-Glutamyl-tRNA(Glu) + Diphosphate + AMP (R05578, EC 6.1.1.17). Catalysed by glutamyl-tRNA synthetase: gluQRS (KBP53_00665), gltX (KBP53_05255).
Step 2: L-Glutamyl-tRNA(Glu) <=> (S)-4-Amino-5-oxopentanoate. L-Glutamyl-tRNA(Glu) + NADPH + H+ <=> (S)-4-Amino-5-oxopentanoate + tRNA(Glu) + NADP+ (R04109, EC 1.2.1.70). Catalysed by glutamyl-tRNA reductase: KBP53_01275.
Step 3: (S)-4-Amino-5-oxopentanoate <=> 5-Aminolevulinate. 5-Aminolevulinate <=> (S)-4-Amino-5-oxopentanoate (R02272, EC 5.4.3.8). Catalysed by glutamate-1-semialdehyde 2,1-aminomutase: hemL (KBP53_01360).
Step 4: 5-Aminolevulinate <=> Porphobilinogen. 2 5-Aminolevulinate <=> Porphobilinogen + 2 H2O (R00036, EC 4.2.1.24). Catalysed by porphobilinogen synthase: hemB (KBP53_01290).
Step 5: Porphobilinogen <=> Hydroxymethylbilane. 4 Porphobilinogen + H2O <=> Hydroxymethylbilane + 4 Ammonia (R00084, EC 2.5.1.61). Catalysed by hydroxymethylbilane synthase: hemC (KBP53_01280).
Step 6: Hydroxymethylbilane <=> Uroporphyrinogen III. Hydroxymethylbilane <=> Uroporphyrinogen III + H2O (R03165, EC 4.2.1.75). Catalysed by uroporphyrinogen III methyltransferase / synthase: KBP53_01285.
Step 7: Uroporphyrinogen III <=> Coproporphyrinogen III. Uroporphyrinogen III <=> Coproporphyrinogen III + 4 CO2 (R03197, EC 4.1.1.37). Catalysed by uroporphyrinogen decarboxylase: hemE (KBP53_01310).
Step 8: Coproporphyrinogen III <=> Protoporphyrinogen IX. Reaction R03220 or R06895. No gene is listed for this step.
Step 9: Protoporphyrinogen IX <=> Protoporphyrin. Protoporphyrinogen IX + 3 Oxygen <=> Protoporphyrin + 3 Hydrogen peroxide (R03222, EC 1.3.3.4). Catalysed by protoporphyrinogen/coproporphyrinogen III oxidase: KBP53_01315.
Step 10: Protoporphyrin <=> Heme. Protoporphyrin + Fe2+ <=> Heme + 2 H+ (R00310, EC 4.98.1.1). Catalysed by protoporphyrin/coproporphyrin ferrochelatase: KBP53_06115.

## Riboflavin biosynthesis, plants and bacteria, GTP => riboflavin/FMN/FAD (module M00125, partly present)
Step 1: GTP <=> 2,5-Diamino-6-(5-phospho-D-ribosylamino)pyrimidin-4(3H)-one. GTP + 4 H2O <=> Formate + 2,5-Diamino-6-(5-phospho-D-ribosylamino)pyrimidin-4(3H)-one + 2 Orthophosphate (R00425, EC 3.5.4.25). Catalysed by 3,4-dihydroxy 2-butanone 4-phosphate synthase / GTP cyclohydrolase II: KBP53_06325.
Step 2: 2,5-Diamino-6-(5-phospho-D-ribosylamino)pyrimidin-4(3H)-one <=> 5-Amino-6-(5'-phosphoribosylamino)uracil. 2,5-Diamino-6-(5-phospho-D-ribosylamino)pyrimidin-4(3H)-one + H2O <=> 5-Amino-6-(5'-phosphoribosylamino)uracil + Ammonia (R03459, EC 3.5.4.26). Catalysed by diaminohydroxyphosphoribosylaminopyrimidine deaminase / 5-amino-6-(5-phosphoribosylamino)uracil reductase: ribD (KBP53_06335).
Step 3: 5-Amino-6-(5'-phosphoribosylamino)uracil <=> 5-Amino-6-(5'-phospho-D-ribitylamino)uracil. 5-Amino-6-(5'-phospho-D-ribitylamino)uracil + NADP+ <=> 5-Amino-6-(5'-phosphoribosylamino)uracil + NADPH + H+ (R03458, EC 1.1.1.193). Catalysed by diaminohydroxyphosphoribosylaminopyrimidine deaminase / 5-amino-6-(5-phosphoribosylamino)uracil reductase: ribD.
Step 4: 5-Amino-6-(5'-phospho-D-ribitylamino)uracil <=> 5-Amino-6-(1-D-ribitylamino)uracil. Reaction R07280. No gene is listed for this step.
Step 5: New starting compound: D-Ribulose 5-phosphate <=> L-3,4-Dihydroxybutan-2-one 4-phosphate. D-Ribulose 5-phosphate <=> L-3,4-Dihydroxybutan-2-one 4-phosphate + Formate (R07281, EC 4.1.99.12). Catalysed by 3,4-dihydroxy 2-butanone 4-phosphate synthase: ribB (KBP53_10290); 3,4-dihydroxy 2-butanone 4-phosphate synthase / GTP cyclohydrolase II: KBP53_06325.
Step 6: 5-Amino-6-(1-D-ribitylamino)uracil + L-3,4-Dihydroxybutan-2-one 4-phosphate <=> 6,7-Dimethyl-8-(D-ribityl)lumazine. 5-Amino-6-(1-D-ribitylamino)uracil + L-3,4-Dihydroxybutan-2-one 4-phosphate <=> 6,7-Dimethyl-8-(D-ribityl)lumazine + 2 H2O + Orthophosphate (R04457, EC 2.5.1.78). Catalysed by 6,7-dimethyl-8-ribityllumazine synthase: ribH (KBP53_06320).
Step 7: 6,7-Dimethyl-8-(D-ribityl)lumazine <=> Riboflavin. 2 6,7-Dimethyl-8-(D-ribityl)lumazine <=> Riboflavin + 5-Amino-6-(1-D-ribitylamino)uracil (R00066, EC 2.5.1.9). Catalysed by riboflavin synthase: KBP53_06330.
Step 8: Riboflavin <=> FMN. ATP + Riboflavin <=> ADP + FMN (R00549, EC 2.7.1.26). Catalysed by riboflavin kinase / FMN adenylyltransferase: KBP53_07125.
Step 9: FMN <=> FAD. ATP + FMN <=> Diphosphate + FAD (R00161, EC 2.7.7.2). Catalysed by riboflavin kinase / FMN adenylyltransferase: KBP53_07125.

## Lysine biosynthesis, DAP aminotransferase pathway, aspartate => lysine (module M00527, partly present)
Step 1: L-Aspartate <=> 4-Phospho-L-aspartate. Reaction R00480 (KBP53_00775), as in step 1 of module M00018.
Step 2: 4-Phospho-L-aspartate <=> L-Aspartate 4-semialdehyde. Reaction R02291 (KBP53_00780), as in step 2 of module M00018.
Step 3: L-Aspartate 4-semialdehyde <=> (2S,4S)-4-Hydroxy-2,3,4,5-tetrahydrodipicolinate. L-Aspartate 4-semialdehyde + Pyruvate <=> (2S,4S)-4-Hydroxy-2,3,4,5-tetrahydrodipicolinate + H2O (R10147, EC 4.3.3.7). Catalysed by 4-hydroxy-tetrahydrodipicolinate synthase: dapA (KBP53_07090).
Step 4: (2S,4S)-4-Hydroxy-2,3,4,5-tetrahydrodipicolinate <=> 2,3,4,5-Tetrahydrodipicolinate. 2,3,4,5-Tetrahydrodipicolinate + NAD+ + H2O <=> (2S,4S)-4-Hydroxy-2,3,4,5-tetrahydrodipicolinate + NADH + H+ (R04198, EC 1.17.1.8). Catalysed by 4-hydroxy-tetrahydrodipicolinate reductase: dapB (KBP53_07100). Alternatively: 2,3,4,5-Tetrahydrodipicolinate + NADP+ + H2O <=> (2S,4S)-4-Hydroxy-2,3,4,5-tetrahydrodipicolinate + NADPH + H+ (R04199, EC 1.17.1.8). Catalysed by 4-hydroxy-tetrahydrodipicolinate reductase: dapB.
Step 5: 2,3,4,5-Tetrahydrodipicolinate <=> LL-2,6-Diaminoheptanedioate. Reaction R07613. No gene is listed for this step.
Step 6: LL-2,6-Diaminoheptanedioate <=> meso-2,6-Diaminoheptanedioate (R02735, EC 5.1.1.7). Catalysed by diaminopimelate epimerase: dapF (KBP53_06955).
Step 7: meso-2,6-Diaminoheptanedioate <=> L-Lysine. meso-2,6-Diaminoheptanedioate <=> L-Lysine + CO2 (R00451, EC 4.1.1.20). Catalysed by diaminopimelate decarboxylase: lysA (KBP53_04800).

## Menaquinone biosynthesis, chorismate (+ polyprenyl-PP) => menaquinol (module M00116, partly present)
Step 1: Chorismate <=> Isochorismate (R01717, EC 5.4.4.2). Catalysed by isochorismate synthase: KBP53_05250.
Step 2: Isochorismate <=> 2-Succinyl-5-enolpyruvyl-6-hydroxy-3-cyclohexene-1-carboxylate. Isochorismate + 2-Oxoglutarate <=> 2-Succinyl-5-enolpyruvyl-6-hydroxy-3-cyclohexene-1-carboxylate + CO2 (R08165, EC 2.2.1.9). Catalysed by 2-succinyl-5-enolpyruvyl-6-hydroxy-3-cyclohexene-1-carboxylate synthase: menD (KBP53_01475).
Step 3: 2-Succinyl-5-enolpyruvyl-6-hydroxy-3-cyclohexene-1-carboxylate <=> (1R,6R)-6-Hydroxy-2-succinylcyclohexa-2,4-diene-1-carboxylate. Reaction R08166. No gene is listed for this step.
Step 4: (1R,6R)-6-Hydroxy-2-succinylcyclohexa-2,4-diene-1-carboxylate <=> 2-Succinylbenzoate. 2-Succinylbenzoate + H2O <=> (1R,6R)-6-Hydroxy-2-succinylcyclohexa-2,4-diene-1-carboxylate (R04031, EC 4.2.1.113). Catalysed by o-succinylbenzoate synthase: KBP53_01460.
Step 5: 2-Succinylbenzoate <=> 2-Succinylbenzoyl-CoA. ATP + 2-Succinylbenzoate + CoA <=> AMP + Diphosphate + 2-Succinylbenzoyl-CoA (R04030, EC 6.2.1.26). Catalysed by o-succinylbenzoate---CoA ligase: menE (KBP53_01420).
Step 6: 2-Succinylbenzoyl-CoA <=> 1,4-Dihydroxy-2-naphthoyl-CoA. 2-Succinylbenzoyl-CoA <=> 1,4-Dihydroxy-2-naphthoyl-CoA + H2O (R07263, EC 4.1.3.36). Catalysed by naphthoate synthase: KBP53_01445.
Step 7: 1,4-Dihydroxy-2-naphthoyl-CoA <=> 1,4-Dihydroxy-2-naphthoate. Reaction R07262. No gene is listed for this step.
Step 8: 1,4-Dihydroxy-2-naphthoate + all-trans-Polyprenyl diphosphate <=> Demethylmenaquinol. all-trans-Polyprenyl diphosphate + 1,4-Dihydroxy-2-naphthoate <=> Demethylmenaquinol + Diphosphate + CO2 (R10757, EC 2.5.1.74). Catalysed by 1,4-dihydroxy-2-naphthoate polyprenyltransferase: KBP53_01410.
Step 9: Demethylmenaquinol <=> Menaquinol. Demethylmenaquinol + S-Adenosyl-L-methionine <=> Menaquinol + S-Adenosyl-L-homocysteine (R09736, EC 2.1.1.163). Catalysed by demethylmenaquinone methyltransferase / 2-methoxy-6-polyprenyl-1,4-benzoquinol methylase: KBP53_01490.

## Shikimate pathway, phosphoenolpyruvate + erythrose-4P => chorismate (module M00022, partly present)
Step 1: Phosphoenolpyruvate + D-Erythrose 4-phosphate <=> 2-Dehydro-3-deoxy-D-arabino-heptonate 7-phosphate. Phosphoenolpyruvate + D-Erythrose 4-phosphate + H2O <=> 2-Dehydro-3-deoxy-D-arabino-heptonate 7-phosphate + Orthophosphate (R01826, EC 2.5.1.54). Catalysed by 3-deoxy-7-phosphoheptulonate synthase: KBP53_07915.
Step 2: 2-Dehydro-3-deoxy-D-arabino-heptonate 7-phosphate <=> 3-Dehydroquinate. 2-Dehydro-3-deoxy-D-arabino-heptonate 7-phosphate <=> 3-Dehydroquinate + Orthophosphate (R03083, EC 4.2.3.4). Catalysed by 3-dehydroquinate synthase: aroB (KBP53_06500).
Step 3: 3-Dehydroquinate <=> 3-Dehydroshikimate. 3-Dehydroquinate <=> 3-Dehydroshikimate + H2O (R03084, EC 4.2.1.10). Catalysed by 3-dehydroquinate dehydratase II: aroQ (KBP53_06495).
Step 4: 3-Dehydroshikimate <=> Shikimate. Reaction R02413. No gene is listed for this step.
Step 5: Shikimate <=> Shikimate 3-phosphate. ATP + Shikimate <=> ADP + Shikimate 3-phosphate (R02412, EC 2.7.1.71). Catalysed by shikimate kinase: KBP53_06505.
Step 6: Shikimate 3-phosphate <=> 5-O-(1-Carboxyvinyl)-3-phosphoshikimate. Phosphoenolpyruvate + Shikimate 3-phosphate <=> Orthophosphate + 5-O-(1-Carboxyvinyl)-3-phosphoshikimate (R03460, EC 2.5.1.19). Catalysed by 3-phosphoshikimate 1-carboxyvinyltransferase: aroA (KBP53_02825).
Step 7: 5-O-(1-Carboxyvinyl)-3-phosphoshikimate <=> Chorismate. 5-O-(1-Carboxyvinyl)-3-phosphoshikimate <=> Chorismate + Orthophosphate (R01714, EC 4.2.3.5). Catalysed by chorismate synthase: aroC (KBP53_06510).

## Trehalose biosynthesis, D-glucose-1P => trehalose (module M00565, partly present)
Step 1: D-Glucose 1-phosphate <=> ADP-glucose. ATP + D-Glucose 1-phosphate <=> Diphosphate + ADP-glucose (R00948, EC 2.7.7.27). Catalysed by glucose-1-phosphate adenylyltransferase: glgC (KBP53_04495).
Step 2: ADP-glucose <=> Amylose. Reaction R02421. No gene is listed for this step.
Step 3: Amylose <=> Starch (R02110, EC 2.4.1.18). Catalysed by 1,4-alpha-glucan branching enzyme: glgB (KBP53_04930).
Step 4: Starch <=> Maltodextrin. Starch + n H2O <=> (n+1) Maltodextrin (R11261, EC 3.2.1.68). Catalysed by isoamylase: glgX (KBP53_07625).
Step 5: Maltodextrin <=> 1-alpha-D-[(1->4)-alpha-D-Glucosyl](n-1)-alpha-D-glucopyranoside (R01824, EC 5.4.99.15). Catalysed by (1->4)-alpha-D-glucan 1-alpha-D-glucosylmutase: treY (KBP53_07640).
Step 6: 1-alpha-D-[(1->4)-alpha-D-Glucosyl](n-1)-alpha-D-glucopyranoside <=> alpha,alpha-Trehalose. 1-alpha-D-[(1->4)-alpha-D-Glucosyl](n-1)-alpha-D-glucopyranoside + H2O <=> alpha,alpha-Trehalose + Maltodextrin (R11256, EC 3.2.1.141). Catalysed by maltooligosyltrehalose trehalohydrolase: treZ (KBP53_07675).

## Ornithine-ammonia cycle (module M00978, partly present)
Step 1: Ammonia <=> L-Glutamine. ATP + L-Glutamate + Ammonia <=> ADP + Orthophosphate + L-Glutamine (R00253, EC 6.3.1.2). Catalysed by glutamine synthetase: glnA (KBP53_08085), glnA (KBP53_08150).
Step 2: L-Glutamine <=> Carbamoyl phosphate. 2 ATP + L-Glutamine + HCO3- + H2O <=> 2 ADP + Orthophosphate + L-Glutamate + Carbamoyl phosphate (R00575, EC 6.3.5.5). Catalysed by carbamoyl-phosphate synthase large subunit: carB (KBP53_06425); carbamoyl-phosphate synthase small subunit: carA (KBP53_06430).
Step 3: Carbamoyl phosphate <=> L-Citrulline. Carbamoyl phosphate + L-Ornithine <=> Orthophosphate + L-Citrulline (R01398, EC 2.1.3.3). Catalysed by ornithine carbamoyltransferase: argF (KBP53_05650).
Step 4: L-Citrulline <=> N-(L-Arginino)succinate. ATP + L-Citrulline + L-Aspartate <=> AMP + Diphosphate + N-(L-Arginino)succinate (R01954, EC 6.3.4.5). Catalysed by argininosuccinate synthase: KBP53_05660.
Step 5: N-(L-Arginino)succinate <=> L-Arginine. N-(L-Arginino)succinate <=> Fumarate + L-Arginine (R01086, EC 4.3.2.1). Catalysed by argininosuccinate lyase: argH (KBP53_05665).
Step 6: L-Arginine <=> CO2 + Ammonia. Reaction R13308. No gene is listed for this step.

## Phenylalanine biosynthesis, chorismate => phenylpyruvate => phenylalanine (module M00024, partly present)
Step 1: Chorismate <=> Prephenate (R01715, EC 5.4.99.5). Catalysed by chorismate mutase: KBP53_03510.
Step 2: Prephenate <=> Phenylpyruvate. Prephenate <=> Phenylpyruvate + H2O + CO2 (R01373, EC 4.2.1.51). Catalysed by prephenate dehydratase: pheA (KBP53_10720).
Step 3: Phenylpyruvate <=> L-Phenylalanine. L-Phenylalanine + 2-Oxoglutarate <=> Phenylpyruvate + L-Glutamate (R00694, EC 2.6.1.9). Catalysed by histidinol-phosphate aminotransferase: KBP53_00570, KBP53_07600.

## Pantothenate biosynthesis, valine/L-aspartate => pantothenate (module M00119, partly present)
Step 1: L-Valine <=> 3-Methyl-2-oxobutanoic acid. Reaction R01214 (KBP53_08005), as in step 5 of module M00019.
Step 2: 3-Methyl-2-oxobutanoic acid <=> 2-Dehydropantoate. 5,10-Methylenetetrahydrofolate + 3-Methyl-2-oxobutanoic acid + H2O <=> Tetrahydrofolate + 2-Dehydropantoate (R01226, EC 2.1.2.11). Catalysed by 3-methyl-2-oxobutanoate hydroxymethyltransferase: panB (KBP53_03405).
Step 3: 2-Dehydropantoate <=> (R)-Pantoate. Reaction R02472. No gene is listed for this step.
Step 4: New starting compound: L-Aspartate <=> beta-Alanine. Reaction R00489. No gene is listed for this step.
Step 5: (R)-Pantoate + beta-Alanine <=> Pantothenate. ATP + (R)-Pantoate + beta-Alanine <=> AMP + Diphosphate + Pantothenate (R02473, EC 6.3.2.1). Catalysed by pantoate--beta-alanine ligase: panC (KBP53_03400), KBP53_09820.

## Further reactions
OPC8-CoA <=> trans-2-Enoyl-OPC8-CoA. OPC8-CoA + FAD <=> trans-2-Enoyl-OPC8-CoA + FADH2 (R07888, EC 1.3.3.6). Catalysed by acyl-CoA oxidase: KBP53_08055.
OPC6-CoA <=> trans-2-Enoyl-OPC6-CoA. OPC6-CoA + FAD <=> trans-2-Enoyl-OPC6-CoA + FADH2 (R07892, EC 1.3.3.6). Catalysed by acyl-CoA oxidase: KBP53_08055.
OPC4-CoA <=> trans-2-Enoyl-OPC4-CoA. OPC4-CoA + FAD <=> trans-2-Enoyl-OPC4-CoA + FADH2 (R07896, EC 1.3.3.6). Catalysed by acyl-CoA oxidase: KBP53_08055.
Acetyl-CoA <=> Acetoacetyl-CoA. 2 Acetyl-CoA <=> CoA + Acetoacetyl-CoA (R00238, EC 2.3.1.9). Catalysed by acetyl-CoA C-acetyltransferase: KBP53_08060, KBP53_08775.
2-Phosphoglycolate <=> Glycolate. 2-Phosphoglycolate + H2O <=> Glycolate + Orthophosphate (R01334, EC 3.1.3.18). Catalysed by phosphoglycolate phosphatase: KBP53_08195.
Hydrogen peroxide <=> Oxygen. 2 Hydrogen peroxide <=> Oxygen + 2 H2O (R00009, EC 1.11.1.6). Catalysed by catalase: KBP53_00795.
Glycine <=> L-Serine. 5,10-Methylenetetrahydrofolate + Glycine + H2O <=> Tetrahydrofolate + L-Serine (R00945, EC 2.1.2.1). Catalysed by glycine hydroxymethyltransferase: KBP53_04065.
Glycine <=> Ammonia. Glycine + Tetrahydrofolate + NAD+ <=> 5,10-Methylenetetrahydrofolate + Ammonia + CO2 + NADH + H+ (R01221, EC 1.4.1.27). Catalysed by glycine cleavage system P protein (glycine dehydrogenase): gcvP (KBP53_08030); dihydrolipoyl dehydrogenase: lpdA (KBP53_01125); glycine cleavage system T protein (aminomethyltransferase): gcvT (KBP53_08035); glycine cleavage system H protein: gcvH (KBP53_08040).
alpha-D-Sedoheptulopyranose 7-phosphate <=> 2-epi-5-epi-Valiolone. alpha-D-Sedoheptulopyranose 7-phosphate <=> 2-epi-5-epi-Valiolone + Orthophosphate (R10937, EC 4.2.3.152). Catalysed by 2-epi-5-epi-valiolone synthase: KBP53_09165.
2-epi-5-epi-Valiolone <=> 2-epi-5-epi-Valiolone 7-phosphate. ATP + 2-epi-5-epi-Valiolone <=> ADP + 2-epi-5-epi-Valiolone 7-phosphate (R11185, EC 2.7.1.188). Catalysed by 2-epi-5-epi-valiolone 7-kinase: KBP53_09205.
2-Methoxy-6-all-trans-polyprenyl-1,4-benzoquinol <=> 5-Methoxy-2-methyl-3-(all-trans-polyprenyl)benzene-1,4-diol. S-Adenosyl-L-methionine + 2-Methoxy-6-all-trans-polyprenyl-1,4-benzoquinol <=> S-Adenosyl-L-homocysteine + 5-Methoxy-2-methyl-3-(all-trans-polyprenyl)benzene-1,4-diol (R09737, EC 2.1.1.201). Catalysed by demethylmenaquinone methyltransferase / 2-methoxy-6-polyprenyl-1,4-benzoquinol methylase: KBP53_01490.
D-Fructose 6-phosphate <=> D-Mannose 6-phosphate. D-Mannose 6-phosphate <=> D-Fructose 6-phosphate (R00772, EC 5.3.1.8). Catalysed by mannose-6-phosphate isomerase: manA (KBP53_02750), manA (KBP53_03805).
D-Mannose 6-phosphate <=> D-Mannose 1-phosphate (R01818, EC 5.4.2.8). Catalysed by phosphomannomutase: KBP53_02740.
D-Mannose 1-phosphate <=> GDP-mannose. GTP + D-Mannose 1-phosphate <=> Diphosphate + GDP-mannose (R00885, EC 2.7.7.13). Catalysed by mannose-1-phosphate guanylyltransferase: KBP53_02710.
Glycine <=> 5-Aminolevulinate. Succinyl-CoA + Glycine <=> 5-Aminolevulinate + CoA + CO2 (R00830, EC 2.3.1.37). Catalysed by 5-aminolevulinate synthase: hemA (KBP53_07490).
Uroporphyrinogen III <=> Precorrin 2. 2 S-Adenosyl-L-methionine + Uroporphyrinogen III <=> 2 S-Adenosyl-L-homocysteine + Precorrin 2 (R03194, EC 2.1.1.107). Catalysed by uroporphyrin-III C-methyltransferase: cobA (KBP53_07215); uroporphyrinogen III methyltransferase / synthase: KBP53_01285.
